One subsystem of Model Exported from COBRA Toolbox (hongzhonglu/yeast_GEM_multi_omics_analysis), a genome-scale metabolic model of Saccharomyces cerevisiae S288C: 5 reactions and 4 genes.

1. itaconate-CoA ligase (ADP-forming)
   ATP + coenzyme A + itaconate <-> ADP + itaconyl-CoA + phosphate  (cytoplasm)
   Genes: LSC2 [YGR244C] and LSC1 [YOR142W]

2. spontaneous cis-aconitate(3-) to trans-aconitate
   cis-aconitate <-> trans-aconitate  (cytoplasm)

3. spontaneous cis-aconitate(3-) to trans-aconitate
   cis-aconitate <-> trans-aconitate  (cytoplasm)

4. trans-aconitate 3-methyltransferase
   S-adenosyl-L-methionine + trans-aconitate -> (2E)-3-(methoxycarbonyl)pent-2-enedioic acid + S-adenosyl-L-homocysteine  (cytoplasm)
   Genes: TMT1 [YER175C]

5. 4-hydroxy-4-methyl-2-oxoglutarate pyruvate-lyase (pyruvate-forming)
   4-hydroxy-4-methyl-2-oxoglutarate <-> 2 pyruvate  (cytoplasm)
   Genes: YER010C
   Note: added after new annotation (PR #142)

Subsystem: C5-branched dibasic acid metabolism